Cardiolipin Biosynthesis CL(18:2(9Z,11Z)/18:1(9Z)/20:4(5Z,8Z,11Z,14Z)/16:1(9Z)) (SMP0216513)

Organism: Homo sapiens
Category: Metabolic

Description
Cardiolipin (CL) is an important component of the inner mitochondrial membrane where it constitutes about 20% of the total lipid composition. It is essential for the optimal function of numerous enzymes that are involved in mitochondrial energy metabolism (Wikipedia). Cardiolipin biosynthesis occurs mainly in the mitochondria, but there also exists an alternative synthesis route for CDP-diacylglycerol that takes place in the endoplasmic reticulum. This second route may supplement this pathway. All membrane-localized enzymes are coloured dark green in the image. First, dihydroxyacetone phosphate (or glycerone phosphate) from glycolysis is used by the cytosolic enzyme glycerol-3-phosphate dehydrogenase [NAD(+)] to synthesize sn-glycerol 3-phosphate. Second, the mitochondrial outer membrane enzyme glycerol-3-phosphate acyltransferase esterifies an acyl-group to the sn-1 position of sn-glycerol 3-phosphate to form 1-acyl-sn-glycerol 3-phosphate (lysophosphatidic acid or LPA). Third, the enzyme 1-acyl-sn-glycerol-3-phosphate acyltransferase converts LPA into phosphatidic acid (PA or 1,2-diacyl-sn-glycerol 3-phosphate) by esterifying an acyl-group to the sn-2 position of the glycerol backbone. PA is then transferred to the inner mitochondrial membrane to continue cardiolipin synthesis. Fourth, magnesium-dependent phosphatidate cytidylyltransferase catalyzes the conversion of PA into CDP-diacylglycerol. Fifth, CDP-diacylglycerol--glycerol-3-phosphate 3-phosphatidyltransferase synthesizes phosphatidylglycerophosphate (PGP). Sixth, phosphatidylglycerophosphatase and protein-tyrosine phosphatase dephosphorylates PGP to form phosphatidylglycerol (PG). Last, cardiolipin synthase catalyzes the synthesis of cardiolipin by transferring a phosphatidyl group from a second CDP-diacylglycerol to PG. It requires a divalent metal cation cofactor.

Proteins
Glycerol-3-phosphate dehydrogenase [NAD(+)], cytoplasmic (GPD1, P21695); 1-Acyl-sn-glycerol-3-phosphate acyltransferase epsilon (AGPAT5, Q9NUQ2); Phosphatidate cytidylyltransferase 2 (CDS2, O95674); CDP-diacylglycerol--glycerol-3-phosphate 3-phosphatidyltransferase, mitochondrial (PGS1, Q32NB8); Phosphatidylglycerophosphatase and protein-tyrosine phosphatase 1 (PTPMT1, Q8WUK0); Cardiolipin synthase (CRLS1, Q9UJA2); Glycerol-3-phosphate acyltransferase

Genes in the diagram
GPAM

Metabolites
(9Z,11Z)-Octadecadienoyl-CoA; CDP-DG(20:4(5Z,8Z,11Z,14Z)/16:1(9Z)); Coenzyme A; Cytidine monophosphate; Cytidine triphosphate; Dihydroxyacetone phosphate; Glycerol 3-phosphate; Hydrogen Ion; NAD; NADH; Oleoyl-CoA; PG(16:0/16:0); Phosphate; Pyrophosphate; Water

Reactions among these elements
1. Dihydroxyacetone phosphate + NADH => Glycerol 3-phosphate + NAD; enzyme: Glycerol-3-phosphate dehydrogenase [NAD(+)], cytoplasmic (GPD1)

References
PMID 16678169, PMID 21173190, PMID 22409430, PMID 18238778, PMID 16460752, PMID 24549054, PMID 7772607, PMID 14702039, PMID 17974005